Exopolysaccharide biosynthesis - Bordetella holmesii 44057
KEGG pathway bhm00543
Organism: Bordetella holmesii 44057 (Prokaryotes > Bacteria > Betaproteobacteria > Bordetella)
The steps and any description are KEGG's general ones. This genome's genes are matched to them by orthology.
Only part of this genome's gene assignments is listed here.
Class: Metabolism > Glycan biosynthesis and metabolism

[Genes]
  D558_2795: serine O-acetyltransferase [K00640; EC 2.3.1.30]
